KBase model GCF_000178975.2: Reactions with no subsystem (part 1 of 2)
Organism: Granulicella tundricola MP5ACTX9
205 reactions and 221 genes.

1. FACOAL160(ISO) (rxn05250_c0), EC 6.2.1.3
   ATP + CoA + fa6 -> PPi + AMP + fa6coa  (cytosol)
   Genes: ACIX9_RS09495

2. isohexadecanoyl-1-acylglycerol-3-phosphate O-acyltransferase (rxn10219_c0), EC 2.3.1.51
   fa6coa + 1-isohexadecanoyl-sn-glycerol 3-phosphate -> CoA + H+ + 1,2-diisohexadecanoyl-sn-glycerol 3-phosphate  (cytosol)
   Genes: ACIX9_RS14040 and ACIX9_RS18830

3. isohexadecanoyl-phosphatidate cytidylyltransferase (rxn10225_c0), EC 2.7.7.41
   CTP + 1,2-diisohexadecanoyl-sn-glycerol 3-phosphate <-> PPi + H+ + CDP-1,2-diisohexadecanoylglycerol  (cytosol)
   Genes: ACIX9_RS05485

4. isohexadecanoyl-CDPdiacylglycerol-serine O-phosphatidyltransferase (rxn10231_c0), EC 2.7.8.8
   L-Serine + CDP-1,2-diisohexadecanoylglycerol -> CMP + 2 H+ + Diisohexadecanoylphosphatidylserine  (cytosol)
   Genes: ACIX9_RS05890

5. isohexadecanoyl-phosphatidylserine decarboxylase (rxn10237_c0), EC 4.1.1.65
   2 H+ + Diisohexadecanoylphosphatidylserine <-> CO2 + Diisohexadecanoylphosphatidylethanolamine  (cytosol)
   Genes: ACIX9_RS05885

6. isohexadecanoyl-CDPdiacylglycerol:sn-glycerol-3-phosphate 3-phosphatidyltransferase (rxn10264_c0), EC 2.7.8.5
   Glycerol-3-phosphate + CDP-1,2-diisohexadecanoylglycerol <-> CMP + Diisohexadecanoylphosphatidylglycerophosphate  (cytosol)
   Genes: ACIX9_RS18360 and ACIX9_RS18520 and ACIX9_RS15130

7. isohexadecanoyl-Phosphatidylglycerophosphate phosphohydrolase (rxn10270_c0), EC 3.1.3.27
   H2O + Diisohexadecanoylphosphatidylglycerophosphate -> Phosphate + H+ + Diisohexadecanoylphosphatidylglycerol  (cytosol)
   Genes: ACIX9_RS05195

8. isohexadecanoyl-glycerol-3-phosphate O-acyltransferase (rxn10210_c0), EC 2.3.1.15
   Glycerol-3-phosphate + fa6coa -> CoA + 1-isohexadecanoyl-sn-glycerol 3-phosphate  (cytosol)
   Genes: ACIX9_RS05175 and ACIX9_RS17240

9. 14-methyl-pentadecanoyl-ACP:[acyl-carrier-protein] transferase (rxn05456_c0), EC 2.3.1.0
   CoA + 2 H+ + 14-methyl-pentadecanoyl-ACP <-> fa6coa + ACP  (cytosol)
   Genes: ACIX9_RS09305 and ACIX9_RS01155

10. [Acyl-carrier-protein] acetyltransferase (rxn05457_c0)
   CoA + Myristoyl-ACP <-> Myristoyl-CoA + ACP  (cytosol)
   Genes: ACIX9_RS09305 and ACIX9_RS01155

11. myristoyl-glycerol-3-phosphate O-acyltransferase (rxn10203_c0), EC 2.3.1.15
   Glycerol-3-phosphate + Myristoyl-CoA -> CoA + 1-tetradecanoyl-sn-glycerol 3-phosphate  (cytosol)
   Genes: ACIX9_RS05175 and ACIX9_RS17240

12. myristoyl-1-acylglycerol-3-phosphate O-acyltransferase (rxn10212_c0), EC 2.3.1.51
   H+ + Myristoyl-CoA + 1-tetradecanoyl-sn-glycerol 3-phosphate -> CoA + 1,2-ditetradecanoyl-sn-glycerol 3-phosphate  (cytosol)
   Genes: ACIX9_RS14040 and ACIX9_RS18830

13. stearyl-ACP:[acyl-carrier-protein] transferase (rxn05459_c0), EC 2.3.1.3
   CoA + H+ + Octodecanoyl-ACP <-> strcoa + ACP  (cytosol)
   Genes: ACIX9_RS09305 and ACIX9_RS01155

14. stearoyl-1-acylglycerol-3-phosphate O-acyltransferase (rxn10213_c0), EC 2.3.1.51
   H+ + strcoa + 1-octadecanoyl-sn-glycerol 3-phosphate -> CoA + 1,2-dioctadecanoyl-sn-glycerol 3-phosphate  (cytosol)
   Genes: ACIX9_RS14040 and ACIX9_RS18830

15. 13-methyl-tetra-decanoyl-ACP:[acyl-carrier-protein] transferase (rxn05453_c0), EC 2.3.1.0
   CoA + 2 H+ + 13-methyl-tetra-decanoyl-ACP <-> fa3coa + ACP  (cytosol)
   Genes: ACIX9_RS09305 and ACIX9_RS01155

16. isopentadecanoyl-glycerol-3-phosphate O-acyltransferase (rxn10208_c0), EC 2.3.1.15
   Glycerol-3-phosphate + fa3coa -> CoA + 1-isopentadecanoyl-sn-glycerol 3-phosphate  (cytosol)
   Genes: ACIX9_RS05175 and ACIX9_RS17240

17. isopentadecanoyl-1-acylglycerol-3-phosphate O-acyltransferase (rxn10217_c0), EC 2.3.1.51
   fa3coa + 1-isopentadecanoyl-sn-glycerol 3-phosphate -> CoA + H+ + 1,2-diisopentadecanoyl-sn-glycerol 3-phosphate  (cytosol)
   Genes: ACIX9_RS14040 and ACIX9_RS18830

18. isopentadecanoyl-phosphatidate cytidylyltransferase (rxn10223_c0), EC 2.7.7.41
   CTP + 1,2-diisopentadecanoyl-sn-glycerol 3-phosphate <-> PPi + H+ + CDP-1,2-diisopentadecanoylglycerol  (cytosol)
   Genes: ACIX9_RS05485

19. isopentadecanoyl-CDPdiacylglycerol:sn-glycerol-3-phosphate 3-phosphatidyltransferase (rxn10262_c0), EC 2.7.8.5
   Glycerol-3-phosphate + CDP-1,2-diisopentadecanoylglycerol <-> CMP + Diisopentadecanoylphosphatidylglycerophosphate  (cytosol)
   Genes: ACIX9_RS18360 and ACIX9_RS18520 and ACIX9_RS15130

20. isopentadecanoyl-Phosphatidylglycerophosphate phosphohydrolase (rxn10268_c0), EC 3.1.3.27
   H2O + Diisopentadecanoylphosphatidylglycerophosphate -> Phosphate + H+ + Diisopentadecanoylphosphatidylglycerol  (cytosol)
   Genes: ACIX9_RS05195

21. isopentadecanoyl-CDPdiacylglycerol-serine O-phosphatidyltransferase (rxn10229_c0), EC 2.7.8.8
   L-Serine + CDP-1,2-diisopentadecanoylglycerol -> CMP + 2 H+ + Diisopentadecanoylphosphatidylserine  (cytosol)
   Genes: ACIX9_RS05890

22. isopentadecanoyl-phosphatidylserine decarboxylase (rxn10235_c0), EC 4.1.1.65
   2 H+ + Diisopentadecanoylphosphatidylserine <-> CO2 + Diisopentadecanoylphosphatidylethanolamine  (cytosol)
   Genes: ACIX9_RS05885

23. 2-methylbutanoyl-CoA:[acyl-carrier-protein] transferase (rxn05358_c0), EC 2.3.1.0
   2-Methylbutyryl-CoA + ACP <-> CoA + H+ + 2-methylbutyryl-ACP  (cytosol)
   Genes: ACIX9_RS09305 and ACIX9_RS01155

24. 4-methyl-3-oxo-hexanoyl-ACP:malonyl-[acyl-carrier-protein] C-acyltransferase (decarboxylating) (rxn05359_c0), EC 2.3.1.0
   Malonyl-acyl-carrierprotein- + 2-methylbutyryl-ACP -> CO2 + ACP + 4-methyl-3-oxo-hexanoyl-ACP  (cytosol)
   Genes: ACIX9_RS13840 and ACIX9_RS17645 and ACIX9_RS18090 and ACIX9_RS03525 and ACIX9_RS08910

25. 2-methylpropionyl-CoA:[acyl-carrier-protein] transferase (rxn05408_c0), EC 2.3.1.0
   Isobutyryl-CoA + ACP <-> CoA + H+ + isobutyryl-ACP  (cytosol)
   Genes: ACIX9_RS09305 and ACIX9_RS01155

26. 2-methylpropionyl-ACP:malonyl-[acyl-carrier-protein] C-acyltransferase (decarboxylating) (rxn05409_c0), EC 2.3.1.0
   Malonyl-acyl-carrierprotein- + isobutyryl-ACP -> CO2 + ACP + 4-methyl-3-oxo-pentanoyl-ACP  (cytosol)
   Genes: ACIX9_RS13840 and ACIX9_RS17645 and ACIX9_RS18090 and ACIX9_RS03525 and ACIX9_RS08910

27. 14-methyl-hexa-decanoyl-ACP:[acyl-carrier-protein] transferase (rxn05452_c0), EC 2.3.1.0
   CoA + 2 H+ + 14-methyl-hexa-decanoyl-ACP <-> fa12coa + ACP  (cytosol)
   Genes: ACIX9_RS09305 and ACIX9_RS01155

28. anteisoheptadecanoyl-1-acylglycerol-3-phosphate O-acyltransferase (rxn10215_c0), EC 2.3.1.51
   fa12coa + 1-anteisoheptadecanoyl-sn-glycerol 3-phosphate -> CoA + H+ + 1,2-dianteisoheptadecanoyl-sn-glycerol 3-phosphate  (cytosol)
   Genes: ACIX9_RS14040 and ACIX9_RS18830

29. anteisoheptadecanoyl-phosphatidate cytidylyltransferase (rxn10221_c0), EC 2.7.7.41
   CTP + 1,2-dianteisoheptadecanoyl-sn-glycerol 3-phosphate <-> PPi + H+ + CDP-1,2-dianteisoheptadecanoylglycerol  (cytosol)
   Genes: ACIX9_RS05485

30. anteisoheptadecanoyl-CDPdiacylglycerol-serine O-phosphatidyltransferase (rxn10227_c0), EC 2.7.8.8
   L-Serine + CDP-1,2-dianteisoheptadecanoylglycerol -> CMP + 2 H+ + Dianteisoheptadecanoylphosphatidylserine  (cytosol)
   Genes: ACIX9_RS05890

31. anteisoheptadecanoyl-phosphatidylserine decarboxylase (rxn10233_c0), EC 4.1.1.65
   2 H+ + Dianteisoheptadecanoylphosphatidylserine <-> CO2 + Dianteisoheptadecanoylphosphatidylethanolamine  (cytosol)
   Genes: ACIX9_RS05885

32. GramNegativeBiomass auto biomass (bio1_biomass)
   35.5403 H2O + 40.1102 ATP + 0.00309647 NAD + 0.00309647 NADP + 0.00309647 CoA + 0.00309647 FAD + 0.00309647 Pyridoxal phosphate + 0.00309647 S-Adenosyl-L-methionine + 0.219088 L-Glutamate + 0.00309647 Heme + 0.00309647 Mn2+ + 0.50987 Glycine + 0.00309647 Zn2+ + 0.427934 L-Alanine + 0.135407 GTP + 0.285438 L-Lysine + 0.200831 L-Aspartate + 0.00309647 GSH + 0.00309647 Sulfate + 0.246697 L-Arginine + 0.0841036 CTP + 0.219088 L-Glutamine + 0.179456 L-Serine + 0.00309647 TPP + 0.00309647 Cu2+ + 0.127801 L-Methionine + 0.0908319 UTP + 0.00309647 Ca2+ + 0.0472019 L-Tryptophan + 0.154519 L-Phenylalanine + 0.120677 L-Tyrosine + 0.0761465 L-Cysteine + 0.00309647 Tetrahydrofolate + 0.00309647 Cl- + 0.375389 L-Leucine + 0.0128152 dATP + 0.00309647 Putrescine + 0.0792636 L-Histidine + 0.184355 L-Proline + 0.200831 L-Asparagine + 0.00309647 Co2+ + 0.352233 L-Valine + 0.211073 L-Threonine + 0.00309647 Calomide + 0.00309647 10-Formyltetrahydrofolate + 0.00309647 K+ + 0.00309647 Riboflavin + 0.0192228 dGTP + 0.00309647 Mg + 0.00309647 Spermidine + 0.241799 L-Isoleucine + 0.00309647 5-Methyltetrahydrofolate + 0.0192228 dCTP + 0.0128152 TTP + 0.00309647 Siroheme + 0.0250106 Bactoprenyl diphosphate + 0.00309647 Fe2+ + 0.00309647 fe3 + 0.00309647 ACP + 0.00309647 2-Demethylmenaquinone 8 + 0.0250106 core oligosaccharide lipid A + 0.00309647 Menaquinone 8 + 0.010648 phosphatidylethanolamine dioctadecanoyl + 0.010648 Phosphatidylglycerol dioctadecanoyl + 0.00309647 Ubiquinone-8 + 0.0250106 Peptidoglycan polymer (n subunits) + 0.010648 Diisoheptadecanoylphosphatidylethanolamine + 0.010648 Dianteisoheptadecanoylphosphatidylethanolamine + 0.010648 Diisoheptadecanoylphosphatidylglycerol + 0.010648 Dianteisoheptadecanoylphosphatidylglycerol + 0.010648 Stearoylcardiolipin (B. subtilis) + 0.010648 Isoheptadecanoylcardiolipin (B. subtilis) + 0.010648 Anteisoheptadecanoylcardiolipin (B. subtilis) + Protein biosynthesis + DNA replication + RNA transcription -> 40 ADP + 39.9969 Phosphate + 0.484594 PPi + 40 H+ + 0.00309647 Dimethylbenzimidazole + 0.00309647 Cobinamide + Biomass + 0.00309647 apo-ACP + 0.0250106 Peptidoglycan polymer (n-1 subunits)  (cytosol)

33. Peptidoglycan subunit synthesis (rxn10199_c0)
   Undecaprenyl-diphospho-N-acetylmuramoyl--N-acetylglucosamine-L-ala-D-glu-meso-2-6-diaminopimeloyl-D-ala-D-ala + Peptidoglycan polymer (n-1 subunits) <-> Bactoprenyl diphosphate + Peptidoglycan polymer (n subunits)  (cytosol)
   Genes: ACIX9_RS05660 and ACIX9_RS03775

34. anteisoheptadecanoyl-CDPdiacylglycerol:sn-glycerol-3-phosphate 3-phosphatidyltransferase (rxn10260_c0), EC 2.7.8.5
   Glycerol-3-phosphate + CDP-1,2-dianteisoheptadecanoylglycerol <-> CMP + Dianteisoheptadecanoylphosphatidylglycerophosphate  (cytosol)
   Genes: ACIX9_RS18360 and ACIX9_RS18520 and ACIX9_RS15130

35. anteisoheptadecanoyl-Phosphatidylglycerophosphate phosphohydrolase (rxn10266_c0), EC 3.1.3.27
   H2O + Dianteisoheptadecanoylphosphatidylglycerophosphate -> Phosphate + H+ + Dianteisoheptadecanoylphosphatidylglycerol  (cytosol)
   Genes: ACIX9_RS05195

36. anteisoheptadecanoyl-cardiolipin synthase (rxn10338_c0)
   2 Dianteisoheptadecanoylphosphatidylglycerol -> Glycerol + Anteisoheptadecanoylcardiolipin (B. subtilis)  (cytosol)

37. anteisoheptadecanoyl-glycerol-3-phosphate O-acyltransferase (rxn10206_c0), EC 2.3.1.15
   Glycerol-3-phosphate + fa12coa -> CoA + 1-anteisoheptadecanoyl-sn-glycerol 3-phosphate  (cytosol)
   Genes: ACIX9_RS05175 and ACIX9_RS17240

38. 12-methyl-tetra-decanoyl-ACP:[acyl-carrier-protein] transferase (rxn05451_c0), EC 2.3.1.0
   CoA + 2 H+ + 12-methyl-tetra-decanoyl-ACP <-> fa4coa + ACP  (cytosol)
   Genes: ACIX9_RS09305 and ACIX9_RS01155

39. anteisopentadecanoyl-glycerol-3-phosphate O-acyltransferase (rxn10209_c0), EC 2.3.1.15
   Glycerol-3-phosphate + fa4coa -> CoA + 1-anteisopentadecanoyl-sn-glycerol 3-phosphate  (cytosol)
   Genes: ACIX9_RS05175 and ACIX9_RS17240

40. anteisopentadecanoyl-1-acylglycerol-3-phosphate O-acyltransferase (rxn10218_c0), EC 2.3.1.51
   fa4coa + 1-anteisopentadecanoyl-sn-glycerol 3-phosphate -> CoA + H+ + 1,2-dianteisopentadecanoyl-sn-glycerol 3-phosphate  (cytosol)
   Genes: ACIX9_RS14040 and ACIX9_RS18830

41. anteisopentadecanoyl-phosphatidate cytidylyltransferase (rxn10224_c0), EC 2.7.7.41
   CTP + 1,2-dianteisopentadecanoyl-sn-glycerol 3-phosphate <-> PPi + H+ + CDP-1,2-dianteisopentadecanoylglycerol  (cytosol)
   Genes: ACIX9_RS05485

42. anteisopentadecanoyl-CDPdiacylglycerol-serine O-phosphatidyltransferase (rxn10230_c0), EC 2.7.8.8
   L-Serine + CDP-1,2-dianteisopentadecanoylglycerol -> CMP + 2 H+ + Dianteisopentadecanoylphosphatidylserine  (cytosol)
   Genes: ACIX9_RS05890

43. anteisopentadecanoyl-phosphatidylserine decarboxylase (rxn10236_c0), EC 4.1.1.65
   2 H+ + Dianteisopentadecanoylphosphatidylserine <-> CO2 + Dianteisopentadecanoylphosphatidylethanolamine  (cytosol)
   Genes: ACIX9_RS05885

44. anteisopentadecanoyl-CDPdiacylglycerol:sn-glycerol-3-phosphate 3-phosphatidyltransferase (rxn10263_c0), EC 2.7.8.5
   Glycerol-3-phosphate + CDP-1,2-dianteisopentadecanoylglycerol <-> CMP + Dianteisopentadecanoylphosphatidylglycerophosphate  (cytosol)
   Genes: ACIX9_RS18360 and ACIX9_RS18520 and ACIX9_RS15130

45. anteisopentadecanoyl-Phosphatidylglycerophosphate phosphohydrolase (rxn10269_c0), EC 3.1.3.27
   H2O + Dianteisopentadecanoylphosphatidylglycerophosphate -> Phosphate + H+ + Dianteisopentadecanoylphosphatidylglycerol  (cytosol)
   Genes: ACIX9_RS05195

46. 12-methyl-tridecanoyl-ACP:[acyl-carrier-protein] transferase (rxn05455_c0), EC 2.3.1.0
   CoA + 2 H+ + 12-methyl-tridecanoyl-ACP <-> fa1coa + ACP  (cytosol)
   Genes: ACIX9_RS09305 and ACIX9_RS01155

47. isotetradecanoyl-1-acylglycerol-3-phosphate O-acyltransferase (rxn10216_c0), EC 2.3.1.51
   fa1coa + 1-isotetradecanoyl-sn-glycerol 3-phosphate -> CoA + H+ + 1,2-diisotetradecanoyl-sn-glycerol 3-phosphate  (cytosol)
   Genes: ACIX9_RS14040 and ACIX9_RS18830

48. isotetradecanoyl-phosphatidate cytidylyltransferase (rxn10222_c0), EC 2.7.7.41
   CTP + 1,2-diisotetradecanoyl-sn-glycerol 3-phosphate <-> PPi + H+ + CDP-1,2-diisotetradecanoylglycerol  (cytosol)
   Genes: ACIX9_RS05485

49. isotetradecanoyl-CDPdiacylglycerol-serine O-phosphatidyltransferase (rxn10228_c0), EC 2.7.8.8
   L-Serine + CDP-1,2-diisotetradecanoylglycerol -> CMP + 2 H+ + Diisotetradecanoylphosphatidylserine  (cytosol)
   Genes: ACIX9_RS05890

50. isotetradecanoyl-phosphatidylserine decarboxylase (rxn10234_c0), EC 4.1.1.65
   2 H+ + Diisotetradecanoylphosphatidylserine <-> CO2 + Diisotetradecanoylphosphatidylethanolamine  (cytosol)
   Genes: ACIX9_RS05885

51. isotetradecanoyl-CDPdiacylglycerol:sn-glycerol-3-phosphate 3-phosphatidyltransferase (rxn10261_c0), EC 2.7.8.5
   Glycerol-3-phosphate + CDP-1,2-diisotetradecanoylglycerol <-> CMP + Diisotetradecanoylphosphatidylglycerophosphate  (cytosol)
   Genes: ACIX9_RS15130 and ACIX9_RS18520 and ACIX9_RS18360

52. isotetradecanoyl-Phosphatidylglycerophosphate phosphohydrolase (rxn10267_c0), EC 3.1.3.27
   H2O + Diisotetradecanoylphosphatidylglycerophosphate -> Phosphate + H+ + Diisotetradecanoylphosphatidylglycerol  (cytosol)
   Genes: ACIX9_RS05195

53. isotetradecanoyl-glycerol-3-phosphate O-acyltransferase (rxn10207_c0), EC 2.3.1.15
   Glycerol-3-phosphate + fa1coa -> CoA + 1-isotetradecanoyl-sn-glycerol 3-phosphate  (cytosol)
   Genes: ACIX9_RS05175 and ACIX9_RS17240

54. 15-methyl-hexa-decanoyl-ACP:[acyl-carrier-protein] transferase (rxn05454_c0), EC 2.3.1.0
   CoA + 2 H+ + 15-methyl-hexa-decanoyl-ACP <-> fa11coa + ACP  (cytosol)
   Genes: ACIX9_RS09305 and ACIX9_RS01155

55. isoheptadecanoyl-glycerol-3-phosphate O-acyltransferase (rxn10205_c0), EC 2.3.1.15
   Glycerol-3-phosphate + fa11coa -> CoA + 1-isoheptadecanoyl-sn-glycerol 3-phosphate  (cytosol)
   Genes: ACIX9_RS05175 and ACIX9_RS17240

56. isoheptadecanoyl-1-acylglycerol-3-phosphate O-acyltransferase (rxn10214_c0), EC 2.3.1.51
   fa11coa + 1-isoheptadecanoyl-sn-glycerol 3-phosphate -> CoA + H+ + 1,2-diisoheptadecanoyl-sn-glycerol 3-phosphate  (cytosol)
   Genes: ACIX9_RS14040 and ACIX9_RS18830

57. isoheptadecanoyl-phosphatidate cytidylyltransferase (rxn10220_c0), EC 2.7.7.41
   CTP + 1,2-diisoheptadecanoyl-sn-glycerol 3-phosphate <-> PPi + H+ + CDP-1,2-diisoheptadecanoylglycerol  (cytosol)
   Genes: ACIX9_RS05485

58. isoheptadecanoyl-CDPdiacylglycerol-serine O-phosphatidyltransferase (rxn10226_c0), EC 2.7.8.8
   L-Serine + CDP-1,2-diisoheptadecanoylglycerol -> CMP + 2 H+ + Diisoheptadecanoylphosphatidylserine  (cytosol)
   Genes: ACIX9_RS05890

59. isoheptadecanoyl-phosphatidylserine decarboxylase (rxn10232_c0), EC 4.1.1.65
   2 H+ + Diisoheptadecanoylphosphatidylserine <-> CO2 + Diisoheptadecanoylphosphatidylethanolamine  (cytosol)
   Genes: ACIX9_RS05885

60. isoheptadecanoyl-CDPdiacylglycerol:sn-glycerol-3-phosphate 3-phosphatidyltransferase (rxn10259_c0), EC 2.7.8.5
   Glycerol-3-phosphate + CDP-1,2-diisoheptadecanoylglycerol <-> CMP + Diisoheptadecanoylphosphatidylglycerophosphate  (cytosol)
   Genes: ACIX9_RS18360 and ACIX9_RS18520 and ACIX9_RS15130

61. isoheptadecanoyl-Phosphatidylglycerophosphate phosphohydrolase (rxn10265_c0), EC 3.1.3.27
   H2O + Diisoheptadecanoylphosphatidylglycerophosphate -> Phosphate + H+ + Diisoheptadecanoylphosphatidylglycerol  (cytosol)
   Genes: ACIX9_RS05195

62. isoheptadecanoyl-cardiolipin synthase (rxn10337_c0)
   2 Diisoheptadecanoylphosphatidylglycerol -> Glycerol + Isoheptadecanoylcardiolipin (B. subtilis)  (cytosol)

63. 3-methylbutanoyl-CoA:[acyl-carrier-protein] transferase (rxn05383_c0), EC 2.3.1.0
   Isovaleryl-CoA + ACP <-> CoA + H+ + isovaleryl-ACP  (cytosol)
   Genes: ACIX9_RS09305 and ACIX9_RS01155

64. 3-methylbutanoyl-ACP:malonyl-[acyl-carrier-protein] C-acyltransferase (decarboxylating) (rxn05384_c0), EC 2.3.1.0
   Malonyl-acyl-carrierprotein- + isovaleryl-ACP -> CO2 + ACP + 5-methyl-3-oxo-hexanoyl-ACP  (cytosol)
   Genes: ACIX9_RS13840 and ACIX9_RS17645 and ACIX9_RS18090 and ACIX9_RS03525 and ACIX9_RS08910

65. 5-methyl-3-oxo-hexanoyl-ACP:NADP+ oxidoreductase (rxn05385_c0), EC 1.1.1.0
   NADPH + H+ + 5-methyl-3-oxo-hexanoyl-ACP <-> NADP + 5-methyl-3-hydroxy-hexanoyl-ACP  (cytosol)
   Genes: ACIX9_RS11060 and ACIX9_RS18150 and ACIX9_RS07255 and ACIX9_RS14225 and ACIX9_RS02165 and ACIX9_RS05340 and ACIX9_RS00945 and ACIX9_RS15700 and ACIX9_RS12100 and ACIX9_RS06540 and ACIX9_RS00575 and ACIX9_RS10320 and ACIX9_RS00685 and ACIX9_RS18145 and ACIX9_RS00675 and ACIX9_RS03380 and ACIX9_RS05575 and ACIX9_RS06810 and ACIX9_RS05900 and ACIX9_RS04825

66. 5-methyl-3-hydroxy-hexanoyl-ACP hydro-lyase (rxn05386_c0), EC 4.2.1.0
   5-methyl-3-hydroxy-hexanoyl-ACP -> H2O + 5-methyl-trans-hex-2-enoyl-ACP  (cytosol)

67. 5-methyl-trans-hex-2-enoyl-ACP:NAD+ oxidoreductase (A-specific) (rxn05439_c0), EC 1.3.1.0
   NADH + H+ + 5-methyl-trans-hex-2-enoyl-ACP -> NAD + 5-methyl-hexanoyl-ACP  (cytosol)
   Genes: ACIX9_RS03460 and ACIX9_RS06480

68. 5-methyl-hexanoyl-ACP:malonyl-[acyl-carrier-protein] C-acyltransferase (decarboxylating) (rxn05388_c0), EC 2.3.1.0
   Malonyl-acyl-carrierprotein- + 5-methyl-hexanoyl-ACP -> CO2 + ACP + 7-methyl-3-oxo-octanoyl-ACP  (cytosol)
   Genes: ACIX9_RS13840 and ACIX9_RS17645 and ACIX9_RS18090 and ACIX9_RS03525 and ACIX9_RS08910

69. 7-methyl-3-oxo-octanoyl-ACP:NADP+ oxidoreductase (rxn05389_c0), EC 1.1.1.0
   NADPH + H+ + 7-methyl-3-oxo-octanoyl-ACP <-> NADP + 7-methyl-3-hydroxy-octanoyl-ACP  (cytosol)
   Genes: ACIX9_RS11060 and ACIX9_RS18150 and ACIX9_RS07255 and ACIX9_RS14225 and ACIX9_RS02165 and ACIX9_RS05340 and ACIX9_RS03380 and ACIX9_RS05575 and ACIX9_RS15700 and ACIX9_RS06540 and ACIX9_RS12100 and ACIX9_RS00575 and ACIX9_RS00675 and ACIX9_RS05900 and ACIX9_RS18145 and ACIX9_RS10320 and ACIX9_RS00945 and ACIX9_RS00685 and ACIX9_RS06810 and ACIX9_RS04825

70. 7-methyl-3-hydroxy-octanoyl-ACP hydro-lyase (rxn05390_c0), EC 4.2.1.0
   7-methyl-3-hydroxy-octanoyl-ACP -> H2O + 7-methyl-trans-oct-2-enoyl-ACP  (cytosol)

71. 7-methyl-trans-oct-2-enoyl-ACP:NAD+ oxidoreductase (A-specific) (rxn05440_c0), EC 1.3.1.0
   NADH + H+ + 7-methyl-trans-oct-2-enoyl-ACP -> NAD + 7-methyl-octanoyl-ACP  (cytosol)
   Genes: ACIX9_RS03460 and ACIX9_RS06480

72. 7-methyl-octanoyl-ACP:malonyl-[acyl-carrier-protein] C-acyltransferase (decarboxylating) (rxn05392_c0), EC 2.3.1.0
   Malonyl-acyl-carrierprotein- + 7-methyl-octanoyl-ACP -> CO2 + ACP + 9-methyl-3-oxo-decanoyl-ACP  (cytosol)
   Genes: ACIX9_RS13840 and ACIX9_RS17645 and ACIX9_RS18090 and ACIX9_RS03525 and ACIX9_RS08910

73. 9-methyl-3-oxo-decanoyl-ACP:NADP+ oxidoreductase (rxn05393_c0), EC 1.1.1.0
   NADPH + H+ + 9-methyl-3-oxo-decanoyl-ACP <-> NADP + 9-methyl-3-hydroxy-decanoyl-ACP  (cytosol)
   Genes: ACIX9_RS11060 and ACIX9_RS18150 and ACIX9_RS07255 and ACIX9_RS14225 and ACIX9_RS02165 and ACIX9_RS05340 and ACIX9_RS00945 and ACIX9_RS15700 and ACIX9_RS06540 and ACIX9_RS12100 and ACIX9_RS00575 and ACIX9_RS00675 and ACIX9_RS05900 and ACIX9_RS00685 and ACIX9_RS10320 and ACIX9_RS03380 and ACIX9_RS05575 and ACIX9_RS06810 and ACIX9_RS18145 and ACIX9_RS04825

74. 9-methyl-3-hydroxy-decanoyl-ACP hydro-lyase (rxn05394_c0), EC 4.2.1.0
   9-methyl-3-hydroxy-decanoyl-ACP -> H2O + 9-methyl-trans-dec-2-enoyl-ACP  (cytosol)

75. 9-methyl-trans-dec-2-enoyl-ACP:NAD+ oxidoreductase (A-specific) (rxn05441_c0), EC 1.3.1.0
   NADH + H+ + 9-methyl-trans-dec-2-enoyl-ACP -> NAD + 9-methyl-decanoyl-ACP  (cytosol)
   Genes: ACIX9_RS03460 and ACIX9_RS06480

76. 9-methyl-decanoyl-ACP:malonyl-[acyl-carrier-protein] C-acyltransferase (decarboxylating) (rxn05396_c0), EC 2.3.1.0
   Malonyl-acyl-carrierprotein- + 9-methyl-decanoyl-ACP -> CO2 + ACP + 11-methyl-3-oxo-dodecanoyl-ACP  (cytosol)
   Genes: ACIX9_RS13840 and ACIX9_RS17645 and ACIX9_RS18090 and ACIX9_RS03525 and ACIX9_RS08910

77. 11-methyl-3-oxo-dodecanoyl-ACP:NADP+ oxidoreductase (rxn05397_c0), EC 1.1.1.0
   NADPH + H+ + 11-methyl-3-oxo-dodecanoyl-ACP <-> NADP + 11-methyl-3-hydroxy-dodecanoyl-ACP  (cytosol)
   Genes: ACIX9_RS11060 and ACIX9_RS18150 and ACIX9_RS07255 and ACIX9_RS14225 and ACIX9_RS02165 and ACIX9_RS05340 and ACIX9_RS00945 and ACIX9_RS15700 and ACIX9_RS12100 and ACIX9_RS06540 and ACIX9_RS00575 and ACIX9_RS10320 and ACIX9_RS00685 and ACIX9_RS18145 and ACIX9_RS05900 and ACIX9_RS03380 and ACIX9_RS05575 and ACIX9_RS00675 and ACIX9_RS04825 and ACIX9_RS06810

78. 11-methyl-3-hydroxy-dodecanoyl-ACP hydro-lyase (rxn05398_c0), EC 4.2.1.0
   11-methyl-3-hydroxy-dodecanoyl-ACP -> H2O + 11-methyl-trans-dodec-2-enoyl-ACP  (cytosol)

79. 11-methyl-trans-dodec-2-enoyl-ACP:NAD+ oxidoreductase (A-specific) (rxn05442_c0), EC 1.3.1.0
   NADH + H+ + 11-methyl-trans-dodec-2-enoyl-ACP -> NAD + 11-methyl-dodecanoyl-ACP  (cytosol)
   Genes: ACIX9_RS03460 and ACIX9_RS06480

80. 11-methyl-dodecanoyl-ACP:malonyl-[acyl-carrier-protein] C-acyltransferase (decarboxylating) (rxn05400_c0), EC 2.3.1.0
   Malonyl-acyl-carrierprotein- + 11-methyl-dodecanoyl-ACP -> CO2 + ACP + 13-methyl-3-oxo-tetra-decanoyl-ACP  (cytosol)
   Genes: ACIX9_RS13840 and ACIX9_RS17645 and ACIX9_RS18090 and ACIX9_RS03525 and ACIX9_RS08910

81. 13-methyl-3-oxo-tetra-decanoyl-ACP:NADP+ oxidoreductase (rxn05401_c0), EC 1.1.1.0
   NADPH + H+ + 13-methyl-3-oxo-tetra-decanoyl-ACP <-> NADP + 13-methyl-3-hydroxy-tetra-decanoyl-ACP  (cytosol)
   Genes: ACIX9_RS11060 and ACIX9_RS18150 and ACIX9_RS07255 and ACIX9_RS14225 and ACIX9_RS02165 and ACIX9_RS05340 and ACIX9_RS03380 and ACIX9_RS15700 and ACIX9_RS12100 and ACIX9_RS06540 and ACIX9_RS00575 and ACIX9_RS10320 and ACIX9_RS18145 and ACIX9_RS00685 and ACIX9_RS00675 and ACIX9_RS00945 and ACIX9_RS05575 and ACIX9_RS06810 and ACIX9_RS05900 and ACIX9_RS04825

82. 13-methyl-3-hydroxy-tetra-decanoyl-ACP hydro-lyase (rxn05402_c0), EC 4.2.1.0
   13-methyl-3-hydroxy-tetra-decanoyl-ACP -> H2O + 13-methyl-trans-tetra-dec-2-enoyl-ACP  (cytosol)

83. 13-methyl-trans-tetra-dec-2-enoyl-ACP:NAD+ oxidoreductase (A-specific) (rxn05443_c0), EC 1.3.1.0
   NADH + H+ + 13-methyl-trans-tetra-dec-2-enoyl-ACP -> NAD + 13-methyl-tetra-decanoyl-ACP  (cytosol)
   Genes: ACIX9_RS03460 and ACIX9_RS06480

84. 13-methyl-tetra-decanoyl-ACP:malonyl-[acyl-carrier-protein] C-acyltransferase (decarboxylating) (rxn05404_c0), EC 2.3.1.0
   Malonyl-acyl-carrierprotein- + 13-methyl-tetra-decanoyl-ACP -> CO2 + ACP + 15-methyl-3-oxo-hexa-decanoyl-ACP  (cytosol)
   Genes: ACIX9_RS13840 and ACIX9_RS17645 and ACIX9_RS18090 and ACIX9_RS03525 and ACIX9_RS08910

85. 15-methyl-3-oxo-hexa-decanoyl-ACP:NADP+ oxidoreductase (rxn05405_c0), EC 1.1.1.0
   NADPH + H+ + 15-methyl-3-oxo-hexa-decanoyl-ACP <-> NADP + 15-methyl-3-hydroxy-hexa-decanoyl-ACP  (cytosol)
   Genes: ACIX9_RS11060 and ACIX9_RS18150 and ACIX9_RS07255 and ACIX9_RS14225 and ACIX9_RS02165 and ACIX9_RS05340 and ACIX9_RS00945 and ACIX9_RS15700 and ACIX9_RS12100 and ACIX9_RS06540 and ACIX9_RS00575 and ACIX9_RS10320 and ACIX9_RS00685 and ACIX9_RS18145 and ACIX9_RS05900 and ACIX9_RS03380 and ACIX9_RS05575 and ACIX9_RS06810 and ACIX9_RS00675 and ACIX9_RS04825

86. 15-methyl-3-hydroxy-hexa-decanoyl-ACP hydro-lyase (rxn05406_c0), EC 4.2.1.0
   15-methyl-3-hydroxy-hexa-decanoyl-ACP -> H2O + 15-methyl-trans-hexa-dec-2-enoyl-ACP  (cytosol)

87. 15-methyl-trans-hexa-dec-2-enoyl-ACP:NAD+ oxidoreductase (A-specific) (rxn05444_c0), EC 1.3.1.0
   NADH + H+ + 15-methyl-trans-hexa-dec-2-enoyl-ACP -> NAD + 15-methyl-hexa-decanoyl-ACP  (cytosol)
   Genes: ACIX9_RS03460 and ACIX9_RS06480

88. 4-methyl-3-oxo-pentanoyl-ACP:NADP+ oxidoreductase (rxn05410_c0), EC 1.1.1.0
   NADPH + H+ + 4-methyl-3-oxo-pentanoyl-ACP <-> NADP + 4-methyl-3-hydroxy-pentanoyl-ACP  (cytosol)
   Genes: ACIX9_RS11060 and ACIX9_RS18150 and ACIX9_RS07255 and ACIX9_RS14225 and ACIX9_RS02165 and ACIX9_RS05340 and ACIX9_RS03380 and ACIX9_RS15700 and ACIX9_RS12100 and ACIX9_RS06540 and ACIX9_RS00575 and ACIX9_RS10320 and ACIX9_RS18145 and ACIX9_RS00685 and ACIX9_RS05900 and ACIX9_RS00945 and ACIX9_RS05575 and ACIX9_RS06810 and ACIX9_RS00675 and ACIX9_RS04825

89. 4-methyl-3-oxo-hexanoyl-ACP:NADP+ oxidoreductase (rxn05360_c0), EC 1.1.1.0
   NADPH + H+ + 4-methyl-3-oxo-hexanoyl-ACP <-> NADP + 4-methyl-3-hydroxy-hexanoyl-ACP  (cytosol)
   Genes: ACIX9_RS11060 and ACIX9_RS18150 and ACIX9_RS07255 and ACIX9_RS14225 and ACIX9_RS02165 and ACIX9_RS05340 and ACIX9_RS00945 and ACIX9_RS15700 and ACIX9_RS12100 and ACIX9_RS06540 and ACIX9_RS00575 and ACIX9_RS10320 and ACIX9_RS00685 and ACIX9_RS18145 and ACIX9_RS05900 and ACIX9_RS03380 and ACIX9_RS05575 and ACIX9_RS00675 and ACIX9_RS04825 and ACIX9_RS06810

90. 4-methyl-3-hydroxy-hexanoyl-ACP hydro-lyase (rxn05361_c0), EC 4.2.1.0
   4-methyl-3-hydroxy-hexanoyl-ACP -> H2O + 4-methyl-trans-hex-2-enoyl-ACP  (cytosol)

91. 4-methyl-trans-hex-2-enoyl-ACP:NAD+ oxidoreductase (A-specific) (rxn05433_c0), EC 1.3.1.0
   NADH + H+ + 4-methyl-trans-hex-2-enoyl-ACP -> NAD + 4-methyl-hexanoyl-ACP  (cytosol)
   Genes: ACIX9_RS03460 and ACIX9_RS06480

92. 4-methyl-hexanoyl-ACP:malonyl-[acyl-carrier-protein] C-acyltransferase (decarboxylating) (rxn05363_c0), EC 2.3.1.0
   Malonyl-acyl-carrierprotein- + 4-methyl-hexanoyl-ACP -> CO2 + ACP + 6-methyl-3-oxo-octanoyl-ACP  (cytosol)
   Genes: ACIX9_RS13840 and ACIX9_RS17645 and ACIX9_RS18090 and ACIX9_RS03525 and ACIX9_RS08910

93. 6-methyl-3-oxo-octanoyl-ACP:NADP+ oxidoreductase (rxn05364_c0), EC 1.1.1.0
   NADPH + H+ + 6-methyl-3-oxo-octanoyl-ACP <-> NADP + 6-methyl-3-hydroxy-octanoyl-ACP  (cytosol)
   Genes: ACIX9_RS11060 and ACIX9_RS18150 and ACIX9_RS07255 and ACIX9_RS14225 and ACIX9_RS02165 and ACIX9_RS05340 and ACIX9_RS03380 and ACIX9_RS05575 and ACIX9_RS15700 and ACIX9_RS06540 and ACIX9_RS12100 and ACIX9_RS00575 and ACIX9_RS00675 and ACIX9_RS05900 and ACIX9_RS18145 and ACIX9_RS10320 and ACIX9_RS00945 and ACIX9_RS00685 and ACIX9_RS06810 and ACIX9_RS04825

94. 6-methyl-3-hydroxy-octanoyl-ACP hydro-lyase (rxn05365_c0), EC 4.2.1.0
   6-methyl-3-hydroxy-octanoyl-ACP -> H2O + 6-methyl-trans-oct-2-enoyl-ACP  (cytosol)

95. 6-methyl-trans-oct-2-enoyl-ACP:NAD+ oxidoreductase (A-specific) (rxn05434_c0), EC 1.3.1.0
   NADH + H+ + 6-methyl-trans-oct-2-enoyl-ACP -> NAD + 6-methyl-octanoyl-ACP  (cytosol)
   Genes: ACIX9_RS03460 and ACIX9_RS06480

96. 6-methyl-octanoyl-ACP:malonyl-[acyl-carrier-protein] C-acyltransferase (decarboxylating) (rxn05367_c0), EC 2.3.1.0
   Malonyl-acyl-carrierprotein- + 6-methyl-octanoyl-ACP -> CO2 + ACP + 8-methyl-3-oxo-decanoyl-ACP  (cytosol)
   Genes: ACIX9_RS13840 and ACIX9_RS17645 and ACIX9_RS18090 and ACIX9_RS03525 and ACIX9_RS08910

97. 8-methyl-3-oxo-decanoyl-ACP:NADP+ oxidoreductase (rxn05368_c0), EC 1.1.1.0
   NADPH + H+ + 8-methyl-3-oxo-decanoyl-ACP <-> NADP + 8-methyl-3-hydroxy-decanoyl-ACP  (cytosol)
   Genes: ACIX9_RS11060 and ACIX9_RS18150 and ACIX9_RS07255 and ACIX9_RS14225 and ACIX9_RS02165 and ACIX9_RS05340 and ACIX9_RS03380 and ACIX9_RS00945 and ACIX9_RS12100 and ACIX9_RS06540 and ACIX9_RS00575 and ACIX9_RS10320 and ACIX9_RS00685 and ACIX9_RS18145 and ACIX9_RS05900 and ACIX9_RS15700 and ACIX9_RS05575 and ACIX9_RS00675 and ACIX9_RS04825 and ACIX9_RS06810